mmsyn (BeeAnka/EFMlrs): genome-scale metabolic model of synthetic bacterium JCVI-Syn3A
File mmsyn.xml in the GitHub repository BeeAnka/EFMlrs.

The model has 338 reactions, 304 metabolites and 155 genes. Metabolites by compartment: cytosol 220, extracellular space 84.
The model file names no subsystems; reactions are grouped by the subsystem or pathway that their identifiers have in BiGG, VMH, KEGG or MetaCyc, so a group may be only a fragment of its pathway.

Subsystems (reactions, genes):
- Exchange and demand reactions: 85, 0
- Reactions with no subsystem: 70, 44
- Transport: 61, 41
- Nucleotide Salvage Pathway: 31, 15
- Transport, extracellular: 22, 6
- tRNA charging: 19, 20
- Glycolysis / Gluconeogenesis: 10, 10
- Alternate Carbon Metabolism: 10, 8
- Pentose phosphate pathway: 5, 3
- Cofactor and Prosthetic Group Biosynthesis: 4, 3
- Pyruvate metabolism: 2, 2
- Oxidative Phosphorylation: 2, 3
- Pyrimidine metabolism: 2, 2
- Folate Metabolism: 2, 2
- Histidine metabolism: 1, 1
- Anaplerotic Reactions: 1, 1
- Purine metabolism: 1, 2
- Purine and Pyrimidine Biosynthesis: 1, 1
- Vitamins and Cofactor Biosynthesis: 1, 2
- Cysteine Metabolism: 1, 1
- Cell Wall/Membrane/Envelope Metabolism: 1, 1
- Galactose metabolism: 1, 1
- Cell Envelope Biosynthesis: 1, 1
- Methionine Metabolism: 1, 1
- Glutamate metabolism: 1, 3
- tRNA Metabolism: 1, 1
- Glycine, serine, alanine, and threonine metabolism: 1, 1

Biomass reaction BIOMASS: 0.022954 1,2-diacylglycerol + 2.1e-05 Acyl carrier protein + 0.001776 DNA + 0.005039 RNA + 0.008658 L-Alanine + 0.002484 L-Arginine + 0.006266 L-Asparagine + 0.005442 L-Aspartate + 25.0033 ATP + 0.004658 Calcium + 0.039664 cholesterol + 0.055853 Chloride + 0.02097 cardiolipin + 0.000158 CoA + 0.001095 CTP + 0.000621 L-Cysteine + 1e-06 dUTPase + 5.7e-05 DATP + 3.8e-05 DCTP + 2.2e-05 DGTP + 6.8e-05 DTTP + 0.020433 fatty acid + 0.00021 FAD + 0.017299 Gal-DAG + 0.003283 L-Glutamine + 0.005754 L-Glutamate + 0.009022 Glycine + 0.00219 GTP + 25 H2O + 0.001213 L-Histidine + 0.008749 L-Isoleucine + 0.84016 Potassium + 0.008533 L-Leucine + 0.004288 lipogalactan + 0.009073 L-Lysine + 0.001765 L-Methionine + 0.00021 5,10-methenyltetrahydrofolate tri-L-glutamate + 0.007763 Magnesium + 0.057153 Sodium + 0.000105 NADP+ + 0.039359 phosphatidylglycerol + 0.002961 L-Phenylalanine + 0.003023 L-Proline + 0.012567 protein + 0.00021 pyridoxal phosphate + 0.006713 L-Serine + 0.006344 spermine + 0.006481 triacylglycerol + 0.00021 thiamin diphosphate + 0.006002 L-Threonine + 0.000415 L-Tryptophan + 0.002284 L-Tyrosine + 0.00219 UTP + 0.007066 L-Valine => 25 ADP + Biomass: total + 25 H+ + 24.9609 Phosphate